# Degradation of aromatic compounds - Billgrantia tianxiuensis
KEGG pathway htx01220
Organism: Billgrantia tianxiuensis (Prokaryotes > Bacteria > other Gammaproteobacteria > Billgrantia)
Genes are placed on KEGG's reference pathway by orthology. The organism may not use every step.
Only part of this genome's gene assignments is listed here.
Class: Pathway map

Microorganisms are known to be capable of degrading diverse chemical substances including man-made chemicals in the environment that are mostly aromatic compounds. This diagram illustrates combination patterns of reaction modules for biodegradation of aromatic compounds, consisting of three main types of ring dihydroxylation modules, followed by meta- or ortho-cleavage modules, together with an optional preprocessing module for converting methyl group to carboxyl group on the aromatic ring.

Benzoate degradation, benzoate => catechol / methylbenzoate => methylcatechol (module M00551, partly present)
(1) Benzoate => (1R,6S)-1,6-Dihydroxycyclohexa-2,4-diene-1-carboxylate. Benzoate + NADH + H+ + Oxygen <=> (1R,6S)-1,6-Dihydroxycyclohexa-2,4-diene-1-carboxylate + NAD+ (R05621, EC 1.14.12.10). Catalysed by benzoate/toluate 1,2-dioxygenase subunit alpha: EKK97_21110; benzoate/toluate 1,2-dioxygenase subunit beta: benB (EKK97_21105); benzoate/toluate 1,2-dioxygenase reductase component: EKK97_21100.
(2) (1R,6S)-1,6-Dihydroxycyclohexa-2,4-diene-1-carboxylate => Catechol. Reaction R00813.
(3) New starting compound: Toluate => cis-1,2-Dihydroxy-4-methylcyclohexa-3,5-diene-1-carboxylate. Toluate + Oxygen + NADH + H+ <=> cis-1,2-Dihydroxy-4-methylcyclohexa-3,5-diene-1-carboxylate + NAD+ (R05290, EC 1.14.12.-). Catalysed by benzoate/toluate 1,2-dioxygenase subunit alpha: EKK97_21110; benzoate/toluate 1,2-dioxygenase subunit beta: benB; benzoate/toluate 1,2-dioxygenase reductase component: EKK97_21100.
(4) cis-1,2-Dihydroxy-4-methylcyclohexa-3,5-diene-1-carboxylate => 4-Methylcatechol. Reaction R05292.
(5) New starting compound: o-Toluate => 1,2-Dihydroxy-6-methylcyclohexa-3,5-dienecarboxylate. o-Toluate + Oxygen + NADH + H+ <=> 1,2-Dihydroxy-6-methylcyclohexa-3,5-dienecarboxylate + NAD+ (R05428, EC 1.14.12.-). Catalysed by benzoate/toluate 1,2-dioxygenase subunit alpha: EKK97_21110; benzoate/toluate 1,2-dioxygenase subunit beta: benB; benzoate/toluate 1,2-dioxygenase reductase component: EKK97_21100.
(6) 1,2-Dihydroxy-6-methylcyclohexa-3,5-dienecarboxylate => 2,3-Dihydroxytoluene. Reaction R05314.
(7) New starting compound: m-Methylbenzoate => 1,6-Dihydroxy-5-methylcyclohexa-2,4-dienecarboxylate. m-Methylbenzoate + NADH + Oxygen + H+ <=> 1,6-Dihydroxy-5-methylcyclohexa-2,4-dienecarboxylate + NAD+ (R05665, EC 1.14.12.-). Catalysed by benzoate/toluate 1,2-dioxygenase subunit alpha: EKK97_21110; benzoate/toluate 1,2-dioxygenase subunit beta: benB; benzoate/toluate 1,2-dioxygenase reductase component: EKK97_21100.
(8) 1,6-Dihydroxy-5-methylcyclohexa-2,4-dienecarboxylate => 2,3-Dihydroxytoluene. Reaction R05309.

Catechol ortho-cleavage, catechol => 3-oxoadipate (module M00568, partly present)
(1) Catechol => cis,cis-Muconate. Reaction R00817.
(2) cis,cis-Muconate <=> (S)-5-Oxo-2,5-dihydrofuran-2-acetate (R06989, EC 5.5.1.1). Catalysed by muconate cycloisomerase: EKK97_21125.
(3) (S)-5-Oxo-2,5-dihydrofuran-2-acetate <=> 2-Oxo-2,3-dihydrofuran-5-acetate (R06990, EC 5.3.3.4). Catalysed by muconolactone D-isomerase: catC (EKK97_21120).
(4) 2-Oxo-2,3-dihydrofuran-5-acetate => 3-Oxoadipate. 2-Oxo-2,3-dihydrofuran-5-acetate + H2O <=> 3-Oxoadipate (R02991, EC 3.1.1.24). Catalysed by 3-oxoadipate enol-lactonase / 4-carboxymuconolactone decarboxylase: EKK97_21440.

Further reactions
- 2-Hydroxymuconate <=> gamma-Oxalocrotonate (R03966, EC 5.3.2.6). Catalysed by 4-oxalocrotonate tautomerase: EKK97_04130, EKK97_09980, EKK97_21025.
- gamma-Oxalocrotonate => 2-Hydroxy-2,4-pentadienoate. gamma-Oxalocrotonate <=> 2-Hydroxy-2,4-pentadienoate + CO2 (R02602, EC 4.1.1.77). Catalysed by 2-oxo-3-hexenedioate decarboxylase: EKK97_09975.
- 2-Hydroxy-2,4-pentadienoate => 4-Hydroxy-2-oxopentanoate. 2-Hydroxy-2,4-pentadienoate + H2O <=> 4-Hydroxy-2-oxopentanoate (R02601, EC 4.2.1.80). Catalysed by 2-keto-4-pentenoate hydratase: EKK97_09970.
- 4-Hydroxy-2-oxopentanoate => Pyruvate + Acetaldehyde. Acetaldehyde + Pyruvate <=> 4-Hydroxy-2-oxopentanoate (R00750, EC 4.1.3.39). Catalysed by 4-hydroxy 2-oxovalerate aldolase: dmpG (EKK97_09990).
- 2-Hydroxy-5-methyl-cis,cis-muconate <=> 2-Oxo-5-methyl-cis-muconate (R05389, EC 5.3.2.6). Catalysed by 4-oxalocrotonate tautomerase: EKK97_04130, EKK97_09980, EKK97_21025.
- 2-Oxo-5-methyl-cis-muconate => 2-Hydroxy-cis-hex-2,4-dienoate. 2-Oxo-5-methyl-cis-muconate <=> 2-Hydroxy-cis-hex-2,4-dienoate + CO2 (R05374, EC 4.1.1.77). Catalysed by 2-oxo-3-hexenedioate decarboxylase: EKK97_09975.
- trans-3-Hydroxycinnamate => trans-2,3-Dihydroxycinnamate. trans-3-Hydroxycinnamate + Oxygen + NADH + H+ <=> trans-2,3-Dihydroxycinnamate + H2O + NAD+ (R06787, EC 1.14.13.127). Catalysed by 3-(3-hydroxy-phenyl)propionate hydroxylase: EKK97_00550.
- 4-Methylbenzyl alcohol => p-Tolualdehyde. 4-Methylbenzyl alcohol + NAD+ <=> p-Tolualdehyde + NADH + H+ (R05282, EC 1.1.1.90). Catalysed by aryl-alcohol dehydrogenase: EKK97_21205.
- 2-Methylbenzyl alcohol => 2-Methylbenzaldehyde. 2-Methylbenzyl alcohol + NAD+ <=> 2-Methylbenzaldehyde + NADH + H+ (R05348, EC 1.1.1.90). Catalysed by aryl-alcohol dehydrogenase: EKK97_21205.
- 3-Methylbenzyl alcohol => 3-Methylbenzaldehyde. 3-Methylbenzyl alcohol + NAD+ <=> 3-Methylbenzaldehyde + NADH + H+ (R05347, EC 1.1.1.90). Catalysed by aryl-alcohol dehydrogenase: EKK97_21205.
- Benzyl alcohol => Benzaldehyde. Benzyl alcohol + NAD+ <=> Benzaldehyde + NADH + H+ (R01763, EC 1.1.1.90). Catalysed by aryl-alcohol dehydrogenase: EKK97_21205.
- 3-Methyl-cis,cis-hexadienedioate <=> 3-Methylmuconolactone (R09229, EC 5.5.1.1). Catalysed by muconate cycloisomerase: EKK97_21125.
- Toluate => cis-1,2-Dihydroxy-4-methylcyclohexa-3,5-diene-1-carboxylate. Toluate + Oxygen + NADPH + H+ <=> cis-1,2-Dihydroxy-4-methylcyclohexa-3,5-diene-1-carboxylate + NADP+ (R05291, EC 1.14.12.-). Catalysed by benzoate/toluate 1,2-dioxygenase subunit alpha: EKK97_21110; benzoate/toluate 1,2-dioxygenase subunit beta: benB; benzoate/toluate 1,2-dioxygenase reductase component: EKK97_21100.
- 3,4-Dihydroxybenzoate => 3-Carboxy-cis,cis-muconate. 3,4-Dihydroxybenzoate + Oxygen <=> 3-Carboxy-cis,cis-muconate (R01631, EC 1.13.11.3). Catalysed by protocatechuate 3,4-dioxygenase, alpha subunit: pcaG (EKK97_21415); protocatechuate 3,4-dioxygenase, beta subunit: pcaH (EKK97_21420).
- 2-Carboxy-2,5-dihydro-5-oxofuran-2-acetate => 2-Oxo-2,3-dihydrofuran-5-acetate. 2-Carboxy-2,5-dihydro-5-oxofuran-2-acetate <=> 2-Oxo-2,3-dihydrofuran-5-acetate + CO2 (R03470, EC 4.1.1.44). Catalysed by 4-carboxymuconolactone decarboxylase: EKK97_19065; 3-oxoadipate enol-lactonase / 4-carboxymuconolactone decarboxylase: EKK97_21440.
- 4-Hydroxybenzoate => 3,4-Dihydroxybenzoate. 4-Hydroxybenzoate + Oxygen + NADPH + H+ <=> 3,4-Dihydroxybenzoate + NADP+ + H2O (R01298, EC 1.14.13.2). Catalysed by p-hydroxybenzoate 3-monooxygenase: pobA (EKK97_21165).
- Benzoate => (1R,6S)-1,6-Dihydroxycyclohexa-2,4-diene-1-carboxylate. Benzoate + NADPH + H+ + Oxygen <=> (1R,6S)-1,6-Dihydroxycyclohexa-2,4-diene-1-carboxylate + NADP+ (R05622, EC 1.14.12.10). Catalysed by benzoate/toluate 1,2-dioxygenase subunit alpha: EKK97_21110; benzoate/toluate 1,2-dioxygenase subunit beta: benB; benzoate/toluate 1,2-dioxygenase reductase component: EKK97_21100.
- Salicylate => Catechol. Salicylate + Oxygen + NADH + H+ <=> Catechol + CO2 + NAD+ + H2O (R00818, EC 1.14.13.1). Catalysed by salicylate hydroxylase: salA (EKK97_21235).
- Phenol => 4-Hydroxybenzoate. 4-Hydroxybenzoate <=> Phenol + CO2 (R01238, EC 4.1.1.61). Catalysed by flavin prenyltransferase: EKK97_14625.
- 2-Chloromaleylacetate => 2-Maleylacetate. 2-Chloromaleylacetate + NADH <=> 2-Maleylacetate + NAD+ + Cl- (R05355, EC 1.3.1.32). Catalysed by maleylacetate reductase: EKK97_21010.
- 1-Hydroxy-2-naphthoate => Naphthalene-1,2-diol. 1-Hydroxy-2-naphthoate + NADH + H+ + Oxygen <=> Naphthalene-1,2-diol + CO2 + NAD+ + H2O (R05632, EC 1.14.13.1). Catalysed by salicylate hydroxylase: salA.
- 3-(3-Hydroxyphenyl)propanoic acid => 3-(2,3-Dihydroxyphenyl)propanoate. 3-(3-Hydroxyphenyl)propanoic acid + Oxygen + NADH + H+ <=> 3-(2,3-Dihydroxyphenyl)propanoate + H2O + NAD+ (R06786, EC 1.14.13.127). Catalysed by 3-(3-hydroxy-phenyl)propionate hydroxylase: EKK97_00550.
- 3-Methylsalicylate => 2,3-Dihydroxytoluene. 3-Methylsalicylate + Oxygen + NADH + H+ <=> 2,3-Dihydroxytoluene + NAD+ + CO2 + H2O (R06915, EC 1.14.13.1). Catalysed by salicylate hydroxylase: salA.
- 1-Hydroxymethylnaphthalene => 1-Naphthaldehyde. 1-Hydroxymethylnaphthalene + NAD+ <=> 1-Naphthaldehyde + NADH + H+ (R06917, EC 1.1.1.1). Catalysed by S-(hydroxymethyl)glutathione dehydrogenase / alcohol dehydrogenase: EKK97_05805, EKK97_20965; alcohol dehydrogenase, propanol-preferring: EKK97_15550, adhP (EKK97_18035).
- (2-Naphthyl)methanol => 2-Naphthaldehyde. (2-Naphthyl)methanol + NAD+ <=> 2-Naphthaldehyde + NADH + H+ (R06927, EC 1.1.1.1). Catalysed by S-(hydroxymethyl)glutathione dehydrogenase / alcohol dehydrogenase: EKK97_05805, EKK97_20965; alcohol dehydrogenase, propanol-preferring: EKK97_15550, adhP.
- 2-Bromomaleylacetate => 2-Maleylacetate. 2-Bromomaleylacetate + NADH + H+ <=> 2-Maleylacetate + NAD+ + Bromide (R07781, EC 1.3.1.32). Catalysed by maleylacetate reductase: EKK97_21010.
- 2-Fluorobenzoate => 6-Fluorocyclohexadiene-cis,cis-1,2-diol-1-carboxylate. 2-Fluorobenzoate + NADH + H+ + Oxygen <=> 6-Fluorocyclohexadiene-cis,cis-1,2-diol-1-carboxylate + NAD+ (R08101, EC 1.14.12.10). Catalysed by benzoate/toluate 1,2-dioxygenase subunit alpha: EKK97_21110; benzoate/toluate 1,2-dioxygenase subunit beta: benB; benzoate/toluate 1,2-dioxygenase reductase component: EKK97_21100.
- 3-Fluorobenzoate => 5-Fluorocyclohexadiene-cis,cis-1,2-diol-1-carboxylate. 3-Fluorobenzoate + NADH + H+ + Oxygen <=> 5-Fluorocyclohexadiene-cis,cis-1,2-diol-1-carboxylate + NAD+ (R08109, EC 1.14.12.10). Catalysed by benzoate/toluate 1,2-dioxygenase subunit alpha: EKK97_21110; benzoate/toluate 1,2-dioxygenase subunit beta: benB; benzoate/toluate 1,2-dioxygenase reductase component: EKK97_21100.
- 4-Fluorobenzoate => 4-Fluorocyclohexadiene-cis,cis-1,2-diol-1-carboxylate. 4-Fluorobenzoate + NADH + H+ + Oxygen <=> 4-Fluorocyclohexadiene-cis,cis-1,2-diol-1-carboxylate + NAD+ (R08110, EC 1.14.12.10). Catalysed by benzoate/toluate 1,2-dioxygenase subunit alpha: EKK97_21110; benzoate/toluate 1,2-dioxygenase subunit beta: benB; benzoate/toluate 1,2-dioxygenase reductase component: EKK97_21100.
